One subsystem of Path2Models BMID000000141307, a genome-scale metabolic model of Isoptericola variabilis (strain 225): 6 reactions.
The model assigns no subsystems; reactions are grouped by the KEGG pathway of their KEGG reaction, so a group may be only a fragment of its pathway. Arrows are two-way because the pipeline did not curate directions.

1. 4,5:9,10-diseco-3-hydroxy-5,9,17-trioxoandrosta-1(10),2-diene-4-oate hydrolase ( (2Z,4Z)-2-hydroxyhexa-2,4-dienoate-forming), EC 3.7.1.17
   H2O + 3-Hydroxy-5,9,17-trioxo-4,5:9,10-disecoandrosta-1(10),2-dien-4-oate ⇌ H(+) + 2-Hydroxy-cis-hex-2,4-dienoate + 9,17-dioxo-1,2,3,4,10,19-hexanorandrostan-5-oate  (intracellular)

2. 3,4-Dihydroxy-9,10-secoandrosta-1,3,5(10)-triene-9,17-dione:oxygen 4,5-oxidoreductase (decyclizing), EC 1.13.11.25
   H(+) + 3-Hydroxy-5,9,17-trioxo-4,5:9,10-disecoandrosta-1(10),2-dien-4-oate ⇌ 3,4-dihydroxy-9,10-secoandrosta-1,3,5(10)-triene-9,17-dione + dioxygen  (intracellular)

3. 3-hydroxy-9,10-secoandrosta-1,3,5(10)-triene-9,17-dione,FMNH2:oxygen oxidoreductase, EC 1.14.14.12
   H(+) + H2O + 3,4-dihydroxy-9,10-secoandrosta-1,3,5(10)-triene-9,17-dione + flavin mononucleotide ⇌ FMNH2 + dioxygen + 3-hydroxy-9,10-secoandrosta-1,3,5(10)-triene-9,17-dione  (intracellular)

4. R09885
   3-hydroxy-9,10-secoandrosta-1,3,5(10)-triene-9,17-dione ⇌ 9alpha-hydroxyandrosta-1,4-diene-3,17-dione  (intracellular)

5. androsta-1,4-diene-3,17-dione,NADH:oxygen oxidoreductase (9alpha-hydroxylating), EC 1.14.13.142
   H2O + 9alpha-hydroxyandrosta-1,4-diene-3,17-dione + NAD(+) ⇌ H(+) + NADH(2-) + androsta-1,4-diene-3,17-dione + dioxygen  (intracellular)

6. androstenedione:acceptor Delta1-oxidoreductase, EC 1.3.99.4
   androstenedione + an oxidized electron acceptor ⇌ AH2 + androsta-1,4-diene-3,17-dione  (intracellular)

Subsystem: Steroid degradation